One subsystem of ModelinRefCondition_cbp_c (bgoli/cbmpy-dev), a genome-scale metabolic model of an organism or community that the file does not name: 10 reactions.
The model file names no subsystems; reactions are grouped by the subsystem or pathway that their identifiers have in BiGG, VMH, KEGG or MetaCyc, so a group may be only a fragment of its pathway.

- Nicotinamide adenine dinucleotide + H2O + Imidazole-4-acetaldehyde -> 2 H+ + Nicotinamide adenine dinucleotide - reduced + Imidazole-4-acetate in the cytosol. Imidazole acetaldeyde dehydrogenase (EC 1.2.1.3), no gene assigned.
- ATP + alpha-D-Ribose 5-phosphate <-> H+ + AMP + 5-Phospho-alpha-D-ribose 1-diphosphate in the cytosol. phosphoribosylpyrophosphate synthetase (EC 2.7.6.1), no gene assigned.
- ATP + 5-Phospho-alpha-D-ribose 1-diphosphate -> Diphosphate + 1-(5-Phosphoribosyl)-ATP in the cytosol. ATP phosphoribosyltransferase (EC 2.4.2.17), no gene assigned.
- H2O + 1-(5-Phosphoribosyl)-ATP -> H+ + Diphosphate + 1-(5-Phosphoribosyl)-AMP in the cytosol. phosphoribosyl-ATP pyrophosphatase (EC 3.6.1.31), no gene assigned.
- H2O + 1-(5-Phosphoribosyl)-AMP -> 1-(5-Phosphoribosyl)-5-[(5-phosphoribosylamino)methylideneamino]imidazole-4-carboxamide in the cytosol. phosphoribosyl-AMP cyclohydrolase (EC 3.5.4.19), no gene assigned.
- L-Glutamine + 5-[(5-phospho-1-deoxyribulos-1-ylamino)methylideneamino]-1-(5-phosphoribosyl)imidazole-4-carboxamide -> H+ + L-Glutamate + 5-Amino-1-(5-Phospho-D-ribosyl)imidazole-4-carboxamide + D-erythro-1-(Imidazol-4-yl)glycerol 3-phosphate in the cytosol. Imidazole-glycerol-3-phosphate synthase (EC 2.4.2.-, 4.1.3.-, 4.3.2.), no gene assigned.
- D-erythro-1-(Imidazol-4-yl)glycerol 3-phosphate -> H2O + 3-(Imidazol-4-yl)-2-oxopropyl phosphate in the cytosol. imidazoleglycerol-phosphate dehydratase (EC 4.2.1.19), no gene assigned.
- L-Glutamate + 3-(Imidazol-4-yl)-2-oxopropyl phosphate -> 2-Oxoglutarate + L-Histidinol phosphate in the cytosol. histidinol-phosphate transaminase (EC 2.6.1.9), no gene assigned.
- H2O + L-Histidinol phosphate -> Phosphate + L-Histidinol in the cytosol. histidinol-phosphatase (EC 3.1.3.15), no gene assigned.
- 2 Nicotinamide adenine dinucleotide + H2O + L-Histidinol -> 3 H+ + 2 Nicotinamide adenine dinucleotide - reduced + L-Histidine in the cytosol. histidinol dehydrogenase (EC 1.1.1.23), no gene assigned.

Subsystem: Histidine metabolism